Pathway: Glyoxylate and dicarboxylate metabolism - Bradyrhizobium japonicum USDA 6
KEGG pathway bju00630
Organism: Bradyrhizobium japonicum USDA 6 (Prokaryotes > Bacteria > Alphaproteobacteria > Bradyrhizobium)
Projected from a reference pathway through KEGG orthologs, so not all of it need apply to this organism.
Class: Metabolism > Carbohydrate metabolism

Glyoxylate cycle (module M00012, complete in this genome)
(1) Acetyl-CoA + Oxaloacetate <=> Citrate. Citrate + CoA <=> Acetyl-CoA + H2O + Oxaloacetate (R00351, EC 2.3.3.1). Catalysed by citrate synthase: BJ6T_48720, BJ6T_01950, BJ6T_01960.
(2) Citrate <=> cis-Aconitate. Citrate <=> cis-Aconitate + H2O (R01325, EC 4.2.1.3). Catalysed by aconitate hydratase: BJ6T_04350.
(3) cis-Aconitate <=> Isocitrate. Isocitrate <=> cis-Aconitate + H2O (R01900, EC 4.2.1.3). Catalysed by aconitate hydratase: BJ6T_04350.
(4) Isocitrate => Glyoxylate. Isocitrate <=> Succinate + Glyoxylate (R00479, EC 4.1.3.1). Catalysed by isocitrate/methylisocitrate lyase: BJ6T_73810.
(5) Acetyl-CoA + Glyoxylate <=> (S)-Malate. (S)-Malate + CoA <=> Acetyl-CoA + H2O + Glyoxylate (R00472, EC 2.3.3.9). Catalysed by malate synthase: BJ6T_83710.
(6) (S)-Malate <=> Oxaloacetate. (S)-Malate + NAD+ <=> Oxaloacetate + NADH + H+ (R00342, EC 1.1.1.37). Catalysed by malate dehydrogenase: BJ6T_04250.

Propanoyl-CoA metabolism, propanoyl-CoA => succinyl-CoA (module M00741, complete in this genome)
(1) Propanoyl-CoA => (S)-Methylmalonyl-CoA. ATP + Propanoyl-CoA + HCO3- <=> ADP + Orthophosphate + (S)-Methylmalonyl-CoA (R01859, EC 6.4.1.3). Catalysed by propionyl-CoA carboxylase alpha subunit: BJ6T_45140; propionyl-CoA carboxylase beta subunit: BJ6T_44330.
(2) (S)-Methylmalonyl-CoA => (R)-Methylmalonyl-CoA. (R)-Methylmalonyl-CoA <=> (S)-Methylmalonyl-CoA (R02765, EC 5.1.99.1). Catalysed by methylmalonyl-CoA/ethylmalonyl-CoA epimerase: BJ6T_47870.
(3) (R)-Methylmalonyl-CoA <=> Succinyl-CoA (R00833, EC 5.4.99.2). Catalysed by methylmalonyl-CoA mutase: BJ6T_67080, BJ6T_67110.

Photorespiration (module M00532, partly present)
(1) D-Ribulose 1,5-bisphosphate => 2-Phosphoglycolate + 3-Phospho-D-glycerate. D-Ribulose 1,5-bisphosphate + Oxygen <=> 3-Phospho-D-glycerate + 2-Phosphoglycolate (R03140, EC 4.1.1.39). Catalysed by ribulose-bisphosphate carboxylase large chain: BJ6T_72230; ribulose-bisphosphate carboxylase small chain: BJ6T_72220.
(2) 2-Phosphoglycolate => Glycolate. 2-Phosphoglycolate + H2O <=> Glycolate + Orthophosphate (R01334, EC 3.1.3.18). Catalysed by phosphoglycolate phosphatase: BJ6T_45650, BJ6T_61280, BJ6T_50190.
(3) Glycolate + Oxygen <=> Glyoxylate + Hydrogen peroxide (R00475, EC 1.1.3.15). Catalysed by glycolate dehydrogenase FAD-linked subunit: BJ6T_17460; glycolate dehydrogenase FAD-binding subunit: BJ6T_17500; glycolate dehydrogenase iron-sulfur subunit: BJ6T_17510.
(4) Hydrogen peroxide => Oxygen. 2 Hydrogen peroxide <=> Oxygen + 2 H2O (R00009, EC 1.11.1.6). Catalysed by catalase: BJ6T_62510, BJ6T_12010, BJ6T_63010.
(5) From the product of step 3: Glyoxylate + L-Glutamate => 2-Oxoglutarate + Glycine. Glycine + 2-Oxoglutarate <=> Glyoxylate + L-Glutamate (R00372, EC 2.6.1.44). Catalysed by alanine-glyoxylate transaminase / serine-glyoxylate transaminase / serine-pyruvate transaminase: BJ6T_03300, BJ6T_36640, BJ6T_36660.
Alternative to step 5: Glyoxylate => Glycine. L-Alanine + Glyoxylate <=> Pyruvate + Glycine (R00369, EC 2.6.1.44). Catalysed by alanine-glyoxylate transaminase / serine-glyoxylate transaminase / serine-pyruvate transaminase: BJ6T_03300, BJ6T_36640, BJ6T_36660.
(6) Glycine => L-Serine. 5,10-Methylenetetrahydrofolate + Glycine + H2O <=> Tetrahydrofolate + L-Serine (R00945, EC 2.1.2.1). Catalysed by glycine hydroxymethyltransferase: BJ6T_46770.
(7) L-Serine + Glyoxylate <=> Hydroxypyruvate + Glycine (R00588, EC 2.6.1.45). Catalysed by alanine-glyoxylate transaminase / serine-glyoxylate transaminase / serine-pyruvate transaminase: BJ6T_03300, BJ6T_36640, BJ6T_36660.
(8) Hydroxypyruvate => D-Glycerate. D-Glycerate + NAD+ <=> Hydroxypyruvate + NADH + H+ (R01388, EC 1.1.1.26, 1.1.1.81). Catalysed by glyoxylate reductase: BJ6T_07700; glyoxylate/hydroxypyruvate reductase: BJ6T_27120, BJ6T_22390. Alternatively: D-Glycerate + NADP+ <=> Hydroxypyruvate + NADPH + H+ (R01392, EC 1.1.1.79, 1.1.1.81). Catalysed by glyoxylate/hydroxypyruvate reductase: BJ6T_27120, BJ6T_22390.
(9) D-Glycerate => 3-Phospho-D-glycerate. Reaction R01514. No gene is listed for this step.
(10) From the product of step 7: Glycine => Ammonia. Glycine + Tetrahydrofolate + NAD+ <=> 5,10-Methylenetetrahydrofolate + Ammonia + CO2 + NADH + H+ (R01221, EC 1.4.1.27). Catalysed by glycine cleavage system P protein (glycine dehydrogenase): BJ6T_39820; dihydrolipoyl dehydrogenase: BJ6T_04180, BJ6T_49340; glycine cleavage system T protein (aminomethyltransferase): BJ6T_39840; glycine cleavage system H protein: BJ6T_39830.

Further reactions
Acetyl-CoA => Acetoacetyl-CoA. 2 Acetyl-CoA <=> CoA + Acetoacetyl-CoA (R00238, EC 2.3.1.9). Catalysed by acetyl-CoA C-acetyltransferase: BJ6T_84410, BJ6T_35290, BJ6T_74100, BJ6T_44530, BJ6T_58870, BJ6T_59120, BJ6T_02450, BJ6T_15350, BJ6T_19080, BJ6T_68310, BJ6T_87120.
Acetoacetyl-CoA => (R)-3-Hydroxybutanoyl-CoA. (R)-3-Hydroxybutanoyl-CoA + NADP+ <=> Acetoacetyl-CoA + NADPH + H+ (R01977, EC 1.1.1.36). Catalysed by acetoacetyl-CoA reductase: BJ6T_02440.
(2S)-Ethylmalonyl-CoA <=> (2R)-Ethylmalonyl-CoA (R09979, EC 5.1.99.1). Catalysed by methylmalonyl-CoA/ethylmalonyl-CoA epimerase: BJ6T_47870.
Glyoxylate => 2-Hydroxy-3-oxopropanoate. 2 Glyoxylate <=> 2-Hydroxy-3-oxopropanoate + CO2 (R00013, EC 4.1.1.47). Catalysed by tartronate-semialdehyde synthase: BJ6T_65920.
Oxalate => Formate. Oxalate <=> Formate + CO2 (R00522, EC 4.1.1.2). Catalysed by oxalate decarboxylase: BJ6T_14650, BJ6T_62210, BJ6T_62890.
Formate <=> CO2. Formate + NAD+ <=> H+ + CO2 + NADH (R00519, EC 1.17.1.9). Catalysed by formate dehydrogenase major subunit: BJ6T_06920, BJ6T_66290, BJ6T_75220, BJ6T_15610; formate dehydrogenase iron-sulfur subunit: nuoF (BJ6T_66280), BJ6T_15620, BJ6T_06930; formate dehydrogenase subunit delta: BJ6T_66310; formate dehydrogenase subunit gamma: BJ6T_06940, nuoE (BJ6T_66270), BJ6T_15630; formate dehydrogenase beta subunit: BJ6T_75230.
Oxalyl-CoA => Formyl-CoA. Oxalyl-CoA <=> Formyl-CoA + CO2 (R01908, EC 4.1.1.8). Catalysed by oxalyl-CoA decarboxylase: BJ6T_66010.
Formyl-CoA => Oxalyl-CoA + Formate. Formyl-CoA + Oxalate <=> Formate + Oxalyl-CoA (R07290, EC 2.8.3.16). Catalysed by formyl-CoA transferase: BJ6T_66020.
Glycolate <=> Glyoxylate. Glycolate + NADP+ <=> Glyoxylate + NADPH + H+ (R00465, EC 1.1.1.79). Catalysed by glyoxylate/hydroxypyruvate reductase: BJ6T_27120, BJ6T_22390.
Glycolate => Glyoxylate. Glycolate + Acceptor <=> Glyoxylate + Reduced acceptor (R00476, EC 1.1.99.14). Catalysed by glycolate dehydrogenase FAD-linked subunit: BJ6T_17460; glycolate dehydrogenase FAD-binding subunit: BJ6T_17500; glycolate dehydrogenase iron-sulfur subunit: BJ6T_17510.
Glycolate <=> Glyoxylate. Glycolate + NAD+ <=> Glyoxylate + NADH + H+ (R00717, EC 1.1.1.26). Catalysed by glyoxylate reductase: BJ6T_07700.
L-Glutamate => L-Glutamine. ATP + L-Glutamate + Ammonia <=> ADP + Orthophosphate + L-Glutamine (R00253, EC 6.3.1.2). Catalysed by glutamine synthetase: BJ6T_47380, BJ6T_48760, BJ6T_77720, BJ6T_10970, BJ6T_20770, BJ6T_56300.
Hydroxypyruvate <=> 2-Hydroxy-3-oxopropanoate (R01394, EC 5.3.1.22). Catalysed by hydroxypyruvate isomerase: BJ6T_65910.
D-Glycerate <=> 2-Hydroxy-3-oxopropanoate. D-Glycerate + NAD+ <=> 2-Hydroxy-3-oxopropanoate + NADH + H+ (R01745, EC 1.1.1.60). Catalysed by 2-hydroxy-3-oxopropionate reductase: BJ6T_57510, BJ6T_65900.
D-Glycerate <=> 2-Hydroxy-3-oxopropanoate. D-Glycerate + NADP+ <=> 2-Hydroxy-3-oxopropanoate + NADPH + H+ (R01747, EC 1.1.1.60). Catalysed by 2-hydroxy-3-oxopropionate reductase: BJ6T_57510, BJ6T_65900.
D-Glycerate => 2-Phospho-D-glycerate. D-Glycerate + ATP <=> 2-Phospho-D-glycerate + ADP (R08572, EC 2.7.1.165). Catalysed by glycerate 2-kinase: BJ6T_84520.
Acetate => Acetyl-CoA. ATP + Acetate + CoA <=> AMP + Diphosphate + Acetyl-CoA (R00235, EC 6.2.1.1). Catalysed by acetyl-CoA synthetase: BJ6T_05440, BJ6T_58780, BJ6T_19450.
4-Hydroxy-2-oxoglutarate <=> Pyruvate + Glyoxylate (R00470, EC 4.1.3.42). Catalysed by 2-dehydro-3-deoxyphosphogluconate aldolase / (4S)-4-hydroxy-2-oxoglutarate aldolase: BJ6T_59130.
N-Formylderivatives => Formate. Formamide + H2O <=> Formate + Ammonia (R00524, EC 3.5.1.49). Catalysed by formamidase: BJ6T_09920.
N-Formylderivatives => Formate. 10-Formyltetrahydrofolate + H2O <=> Formate + Tetrahydrofolate (R00944, EC 3.5.1.10). Catalysed by formyltetrahydrofolate deformylase: BJ6T_37480.
N-Formylderivatives => Formate. L-Formylkynurenine + H2O <=> Formate + L-Kynurenine (R01959, EC 3.5.1.9). Catalysed by arylformamidase: BJ6T_56440.
meso-Tartaric acid <=> 2-Hydroxy-3-oxosuccinate. meso-Tartaric acid + NAD+ <=> 2-Hydroxy-3-oxosuccinate + NADH + H+ (R02545, EC 1.1.1.93). Catalysed by tartrate dehydrogenase/decarboxylase / D-malate dehydrogenase: BJ6T_28580, BJ6T_68500.
(R,R)-Tartaric acid <=> 2-Hydroxy-3-oxosuccinate. (R,R)-Tartaric acid + NAD+ <=> 2-Hydroxy-3-oxosuccinate + NADH + H+ (R06180, EC 1.1.1.93). Catalysed by tartrate dehydrogenase/decarboxylase / D-malate dehydrogenase: BJ6T_28580, BJ6T_68500.

Compounds on the reference map, across all species
Oxygen; CO2; Ammonia; Pyruvate; Acetyl-CoA; L-Glutamate; 2-Oxoglutarate; Hydrogen peroxide; Acetate; Oxaloacetate; Glycine; Succinate; Glyoxylate; Formate; L-Glutamine; L-Serine; Succinyl-CoA; Propanoyl-CoA; Glycerone phosphate; Butanoyl-CoA; (S)-Malate; Citrate; Glycolate; Hydroxypyruvate; 3-Phospho-D-glycerate; Oxalate; D-Glycerate; Glycolaldehyde; Isocitrate; Oxalyl-CoA; Acetoacetyl-CoA; cis-Aconitate; meso-Tartaric acid; 2-Phospho-D-glycerate; (S)-Methylmalonyl-CoA; Formyl-CoA; Crotonoyl-CoA; Pentanoyl-CoA; (R,R)-Tartaric acid; Dihydroxyfumarate; 2-Phosphoglycolate; 4-Hydroxy-2-oxoglutarate; 2-Hydroxy-3-oxopropanoate; D-Ribulose 1,5-bisphosphate; (R)-Methylmalonyl-CoA; Ethylene glycol; Mesaconate; 3-Ethylmalate; 3-Oxalomalate; 3-Propylmalate; Formyl phosphate; 2-Hydroxy-3-oxoadipate; 2-Hydroxy-3-oxosuccinate; trans-2,3-Epoxysuccinate; (R)-3-Hydroxybutanoyl-CoA; L-threo-3-Methylaspartate; L-Malyl-CoA; L-erythro-3-Methylmalyl-CoA; 2-Methylfumaryl-CoA; N-Formylderivatives; (2S)-Ethylmalonyl-CoA; (2S)-Methylsuccinyl-CoA; (2R)-Ethylmalonyl-CoA; D-Ribulose 1-phosphate

Modules complete in this genome
Glyoxylate cycle (M00012)
Propanoyl-CoA metabolism, propanoyl-CoA => succinyl-CoA (M00741)
Glycine cleavage system (M00621)

Related pathways
Glycolysis / Gluconeogenesis; Citrate cycle (TCA cycle); Pentose phosphate pathway; Ascorbate and aldarate metabolism; Fatty acid degradation; Purine metabolism; Alanine, aspartate and glutamate metabolism; Glycine, serine and threonine metabolism; Pyruvate metabolism; Carbon fixation by Calvin cycle; Vitamin B6 metabolism; Nitrogen metabolism
